Peptidoglycan biosynthesis in an organism or community that the file does not name
Subsystem of bin15.mdl (vicru93/Community-scale-metabolic-modelling-in-AD), a genome-scale metabolic model of an organism or community that the file does not name. It holds 3 reactions.
The model file names no subsystems; reactions are grouped by the subsystem or pathway that their identifiers have in BiGG, VMH, KEGG or MetaCyc, so a group may be only a fragment of its pathway.

- H2O + Bactoprenyl diphosphate => Phosphate + 2 H+ + Undecaprenylphosphate in the cytosol. Undecaprenyl-diphosphate phosphohydrolase (EC 3.6.1.27), no gene assigned.
- UDP-N-acetylmuramoyl-L-alanyl-D-glutamyl-6-carboxy-L-lysyl-D-alanyl- D-alanine + Undecaprenylphosphate => UMP + Undecaprenyl-diphospho-N-acetylmuramoyl-L-alanyl-D-glutamyl-meso-2-6-diaminopimeloyl-D-alanyl-D-alanine in the cytosol. UDP-N-acetylmuramoyl-L-alanyl-gamma-D-glutamyl-meso-2,6-diaminopimeloyl-D-alanyl-D-alanine:undecaprenyl-phosphate phospho-N-acetylmuramoyl-pentapeptide-transferase (EC 2.7.8.13), no gene assigned.
- Undecaprenyl-diphospho-N-acetylmuramoyl-L-alanyl-D-glutamyl-meso-2-6-diaminopimeloyl-D-alanyl-D-alanine + UDP-N-acetylglucosamine => UDP + Undecaprenyl-diphospho-N-acetylmuramoyl--N-acetylglucosamine-L-ala-D-glu-meso-2-6-diaminopimeloyl-D-ala-D-ala in the cytosol. UDP-N-acetyl-D-glucosamine:undecaprenyl-diphospho-N-acetylmuramoyl-L-alanyl-gamma-D-glutamyl-meso-2,6-diaminopimeloyl-D-alanyl-D-alanine 4-beta-N-acetylglucosaminlytransferase (EC 2.4.1.227), no gene assigned.